One subsystem of Path2Models BMID000000142154, a genome-scale metabolic model of Chlamydia trachomatis L2b/Canada1: 1 reaction and 2 genes.
The model assigns no subsystems; reactions are grouped by the KEGG pathway of their KEGG reaction, so a group may be only a fragment of its pathway. Arrows are two-way because the pipeline did not curate directions.

1. (1S,2R)-1-C-(indol-3-yl)glycerol 3-phosphate D-glyceraldehyde-3-phosphate-lyase, EC 4.1.2.8, 4.2.1.20
   indole + D-glyceraldehyde 3-phosphate <=> (1S,2R)-1-C-(indol-3-yl)glycerol 3-phosphate(2-)  (intracellular)
   Genes: L2BCAN1_00172 or MetaCyc_GJU4_176_MONOMER

Subsystem: Benzoxazinoid biosynthesis